E. coli pgi21h (JBEI/jqmm): Pentose Phosphate Pathway
Organism: Escherichia coli str. K-12 substr. MG1655
12 reactions and 12 genes.

reaction | equation | compartment | EC | gene rule | PMID
G6PDH2r: Glucose 6-phosphate dehydrogenase | D Glucose 6 phosphate + NADP+ => 6 phospho D glucono 1 5 lactone + H + Nicotinamide adenine dinucleotide phosphate reduced | cytosol | 1.1.1.363, 1.1.1.49 | zwf [b1852] | -
PGL: 6-phosphogluconolactonase | 6 phospho D glucono 1 5 lactone + H2O => 6 Phospho D gluconate + H | cytosol | 3.1.1.31 | - | -
EDD: 6-phosphogluconate dehydratase | 6 Phospho D gluconate => 2 Dehydro 3 deoxy D gluconate 6 phosphate + H2O | cytosol | 4.2.1.12 | edd [b1851] | -
EDA: 2-dehydro-3-deoxy-phosphogluconate aldolase | 2 Dehydro 3 deoxy D gluconate 6 phosphate => Glyceraldehyde 3 phosphate + Pyruvate | cytosol | 4.1.2.14, 4.1.2.55 | eda [b1850] | -
TA1 | D Fructose 6 phosphate <=> Tala factor + Glyceraldehyde 3 phosphate | cytosol | - | talB [b0008] or talA [b2464] | -
TA2 | Sedoheptulose 7 phosphate <=> Tala factor + D Erythrose 4 phosphate | cytosol | - | talB [b0008] or talA [b2464] | -
TK2 | D Fructose 6 phosphate <=> Transketolase factor + D Erythrose 4 phosphate | cytosol | - | tktA [b2935] or tktB [b2465] | -
TK1 | D Xylulose 5 phosphate <=> Transketolase factor + Glyceraldehyde 3 phosphate | cytosol | - | tktA [b2935] or tktB [b2465] | -
TK3 | Sedoheptulose 7 phosphate <=> Transketolase factor + alpha D Ribose 5 phosphate | cytosol | - | tktA [b2935] or tktB [b2465] | -
RPI: Ribose-5-phosphate isomerase | alpha D Ribose 5 phosphate <=> D Ribulose 5 phosphate | cytosol | 5.3.1.6 | rpiA [b2914] or rpiB [b4090] | -
RPE: Ribulose 5-phosphate 3-epimerase | D Ribulose 5 phosphate <=> D Xylulose 5 phosphate | cytosol | 5.1.3.1 | rpe [b3386] or sgcE [b4301] | -
GND: Phosphogluconate dehydrogenase | 6 Phospho D gluconate + NADP+ => CO2 + Nicotinamide adenine dinucleotide phosphate reduced + D Ribulose 5 phosphate | cytosol | 1.1.1.351, 1.1.1.44 | gnd [b2029] | -

Genes: eda, edd, zwf, gnd, rpe, sgcE, rpiA, rpiB, talB, talA, tktA, tktB